ModelinRefCondition_thf_c (bgoli/cbmpy-dev), a genome-scale metabolic model of an organism or community that the file does not name: subsystems with one or two reactions
The model file names no subsystems; reactions are grouped by the subsystem or pathway that their identifiers have in BiGG, VMH, KEGG or MetaCyc, so a group may be only a fragment of its pathway.

Nucleotide Metabolism
1. CTP synthase (NH3) (CTPS1), EC 6.3.4.2
   ATP + Ammonium + UTP -> ADP + 2 H+ + Phosphate + CTP  (cytosol)

Peptidoglycan biosynthesis
1. Peptidoglycan subunit synthesis Synechocystis sp. PCC6803 (PPTGS_Syn)
   Undecaprenyl-diphospho-N-acetylmuramoyl-(N-acetylglucosamine)-L-ala-D-glu-meso-2,6-diaminopimeloyl-D-ala-D-ala -> H+ + Peptidoglycan subunit of Synechocystis sp. PCC8603 + Undecaprenyl diphosphate  (cytosol)
2. Flypase (PPTGF_Syn)
   Peptidoglycan subunit of Synechocystis sp. PCC8603 [cytosol] -> Peptidoglycan subunit of Synechocystis sp. PCC8603 [periplasm]

Vitamin B6 metabolism
1. pyridoxine oxidase (PYDXNO), EC 1.1.3.12, 1.4.3.5
   O2 + Pyridoxine <-> Hydrogen peroxide + Pyridoxal  (cytosol)
2. pyridoxine 5'-phosphate oxidase (PDX5PO)
   O2 + Pyridoxine 5'-phosphate <-> Hydrogen peroxide + Pyridoxal 5'-phosphate  (cytosol)

Butanoate metabolism
1. succinate-semialdehyde dehydrogenase (NADP) reversible (SSALyr)
   H2O + NADP+ + Succinic semialdehyde <-> 2 H+ + NADPH + Succinate  (cytosol)
2. HCO3 equilibration reaction (HCO3E), EC 4.2.1.1
   CO2 + H2O <-> H+ + Bicarbonate  (cytosol)

Glyoxylate Metabolism
1. glycerate kinase (GLYCK), EC 2.7.1.31
   ATP + (R)-Glycerate -> ADP + H+ + 3-Phospho-D-glycerate  (cytosol)
2. glyoxalate carboligase (GLXCL), EC 4.1.1.47
   H+ + 2 Glyoxylate -> CO2 + 2-Hydroxy-3-oxopropanoate  (cytosol)

Cofactor biosynthesis: Vitamin B12
1. Precorrin 5 <=> Precorrin 6X (R05219), EC 2.1.1.152
   H2O + S-Adenosyl-L-methionine + Precorrin 5 -> H+ + Acetate + S-Adenosyl-L-homocysteine + Precorrin 6A  (cytosol)
2. precorrin-8X methylmutase (PC8XM), EC 5.4.99.61
   H+ + Precorrin 8 -> Hydrogenobyrinate  (cytosol)

Tetrahydrobiopterin
1. 6-pyruvoyltetrahydropterin synthase (PTHPS), EC 4.2.3.12
   2-Amino-4-hydroxy-6-(erythro-1,2,3-trihydroxypropyl)dihydropteridine triphosphate -> Inorganic triphosphate + 6-Pyruvoyl-5,6,7,8-tetrahydropterin  (cytosol)

ROS Detoxification
1. catalase (CAT), EC 1.11.1.21, 1.11.1.6
   2 Hydrogen peroxide -> O2 + 2 H2O  (cytosol)

Heme Degradation
1. Heme oxygenase 1 (HOXG), EC 1.14.99.3
   5 H+ + 3 O2 + 3 NADPH + Protoheme -> 3 H2O + 3 NADP+ + Biliverdin + Fe2+ + Carbon monoxide  (cytosol)
2. Nad(p)h biliverdin reductase (BILIRED), EC 1.3.1.24
   H+ + NADPH + Biliverdin -> NADP+ + Bilirubin  (cytosol)

PHB byosynthesis
1. acetoacetyl CoA reductase (AACOAR_syn), EC 1.1.1.36
   H+ + NADPH + Acetoacetyl-CoA -> NADP+ + (R)-3-Hydroxybutyryl-CoA  (cytosol)
2. PHB synthetasa (PHBS_syn)
   (R)-3-Hydroxybutyryl-CoA + Growing PHB granule -> CoA + PHB granule  (cytosol)

Respiration
1. polyphosphate kinase (PPK2r)
   ATP + Diphosphate <-> ADP + Inorganic triphosphate  (cytosol)

Carbon fixation
1. Ribulose-bisphosphate carboxylase (RBCh), EC 1.13.11, 4.1.1.39
   O2 + D-Ribulose 1,5-bisphosphate -> 2 H+ + 3-Phospho-D-glycerate + 2-Phosphoglycolate  (cytosol)

TCA cycle
1. Pyruvate dehydrogenase (dihydrolipoamide dehydrogenase) reversible (PDHcr), EC 1.8.1, 1.8.1.4
   NAD+ + Dihydrolipoamide <-> H+ + NADH + Lipoamide  (cytosol)

Amino Acid Metabolism
1. puta3 (PUTA3), EC 1.2.1.88, 1.5.1.12
   NAD+ + H2O + L-Glutamate 5-semialdehyde -> 2 H+ + NADH + L-Glutamate  (cytosol)

Sulfur Cysteine and methionine metabolism
1. ferredoxin-sulfite reductase (SULR_syn), EC 1.8.7.1
   8 H+ + 6 Reduced ferredoxin + Sulfite -> 3 H2O + 6 Oxidized ferredoxin + Hydrogen sulfide  (cytosol)

Nucleotides
1. nucleoside-diphosphate kinase (ATP_dIDP) (NDPK10), EC 2.7.4.6
   ATP + dIDP <-> ADP + dITP  (cytosol)
2. sulfate adenylyltransferase (SADT), EC 2.7.7.4
   ATP + H+ + Sulfate -> Diphosphate + Adenosine 5'-phosphosulfate  (cytosol)

cyanophycin metabolism
1. Cyanophycinase (CYPHYC)
   2 H2O + Cyanophycin (multi-Larginyl-poli [L--aspartic acid]) polimer (n+2) -> L-Aspartate + L-Arginine + Cyanophycin (multi-Larginyl-poli [L--aspartic acid]) polimer (n)  (cytosol)
2. Cyanophycin sinthetase (CYPHYS)
   2 ATP + L-Aspartate + L-Arginine + Cyanophycin (multi-Larginyl-poli [L--aspartic acid]) polimer (n) -> 2 ADP + 2 H+ + 2 Phosphate + Cyanophycin (multi-Larginyl-poli [L--aspartic acid]) polimer (n+2)  (cytosol)

Central Metabolism
1. glycerol-3-phosphate dehydrogenase (FAD) (G3PD), EC 1.1.5.3, 1.1.99.5
   FAD [cytosol] + Glycerol 3-phosphate [cytosol] -> Dihydroxyacetone phosphate [cytosol] + FADH2 [extracellular space]
2. ribulose-bisphosphate carboxylase (RBPC), EC 4.1.1.39
   CO2 + H2O + D-Ribulose 1,5-bisphosphate -> 2 H+ + 2 3-Phospho-D-glycerate  (cytosol)

Steroid biosynthesis
1. squalene mutase (cyclizing) (SQLC), EC 5.4.99.17
   Squalene -> Diploptene  (cytosol)
2. squalene mutase (cyclizing) (SQLC2), EC 4.2.1.129
   H2O + Squalene -> Diplopterol  (cytosol)

Purine metabolism
1. nucleoside-diphosphate kinase (ATP_IDP) (NDPK9), EC 2.7.4.6
   ATP + IDP <-> ADP + ITP  (cytosol)
2. adenine phosphoribosyltransferase (ADPT2), EC 2.4.2.7
   Diphosphate + 5-Amino-1-(5-Phospho-D-ribosyl)imidazole-4-carboxamide <-> 5-Phospho-alpha-D-ribose 1-diphosphate + C04051  (cytosol)

Sterol Metabolism
1. Squalene synthase (SQLS), EC 2.5.1.21
   H+ + NADPH + 2 Farnesyl diphosphate -> NADP+ + 2 Diphosphate + Squalene  (cytosol)

beta-Alanine metabolism
1. beta-Aminopropion aldehyde_NAD+ oxidoreductase (BAMPPALDOX)
   NAD+ + H2O + beta-Aminopropion aldehyde -> 2 H+ + NADH + beta-Alanine  (cytosol)

Pyridoxine Metabolism
1. pyridoxal oxidase (PYDXO), EC 1.4.3.5
   0.5 O2 + 2 H2O + Ammonium + Pyridoxal <-> 2 Hydrogen peroxide + Pyridoxamine  (cytosol)

NAD Metabolism
1. NMN synthetase (NMNS), EC 2.4.2.12
   H+ + 5-Phospho-alpha-D-ribose 1-diphosphate + Nicotinamide -> Diphosphate + NMN  (cytosol)
2. NAD synthase (glutamine-hydrolysing) (NADS2), EC 6.3.5.1
   ATP + H2O + L-Glutamine + Deamino-NAD+ -> H+ + NAD+ + Diphosphate + L-Glutamate + AMP  (cytosol)

Pyrimidine metabolism
1. pyruvate kinase(5) (PYK5), EC 2.7.1.40
   H+ + Phosphoenolpyruvate + IDP -> Pyruvate + ITP  (cytosol)
2. dCTP deaminase (DCTPD2), EC 3.5.4.13
   H+ + H2O + CTP -> Ammonium + UTP  (cytosol)

Hydrogen production
1. Bidirectional [NiFe] Hydrogenase (H2ASE_syn), EC 1.12.1.3, 1.12.1.5
   H+ + NADPH <-> NADP+ + H2  (cytosol)

Gluconeogenesis
1. pyruvate dehydrogenase (lipoamide) (PDHa), EC 1.2.4.1
   H+ + Pyruvate + Lipoamide -> CO2 + S-Acetyldihydrolipoamide  (cytosol)
2. pyruvate dehydrogenase (dihydrolipoamide) reversible (PDHbr), EC 2.3.1.12, 2.3.1.168
   CoA + S-Acetyldihydrolipoamide <-> Acetyl-CoA + Dihydrolipoamide  (cytosol)

Glycine, serine, alanine, and threonine metabolism
1. aspartate kinase, irreversible (ASPKi)
   ATP + L-Aspartate -> ADP + 4-Phospho-L-aspartate  (cytosol)
2. homoserine dehydrogenase (NADH) (HSDx)
   NAD+ + L-Homoserine <-> H+ + NADH + L-Aspartate 4-semialdehyde  (cytosol)

Polyprenyl Metabolism
1. decaprenyl synthase (DPPS), EC 2.5.1.91
   Farnesyl diphosphate + 7 Isopentenyl diphosphate -> 7 Diphosphate + all trans Decaprenyl diphosphate  (cytosol)
2. undecaprenyl-diphosphate synthase (UDPDPS)
   Isopentenyl diphosphate + all trans Decaprenyl diphosphate -> Diphosphate + Undecaprenyl diphosphate  (cytosol)

Phenylalanine metabolism
1. Phenylpyruvate_oxygen oxidoreductase (hydroxylating,decarboxylating) (PPOR), EC 1.13.11.27
   O2 + Phenylpyruvate -> CO2 + 2-Hydroxyphenylacetate  (cytosol)

Transport, Outer Membrane
1. Bicarbonate transport via diffusion (extracellular to periplasm) (HCO3tex)
   Bicarbonate [extracellular space] <-> Bicarbonate [periplasm]

Glycogen and sucrose metabolism
1. sucrose phosphate synthase (SPS), EC 2.4.1.14
   D-Fructose 6-phosphate + UDPglucose -> H+ + UDP + Sucrose 6-phosphate  (cytosol)
2. sucrose-phosphate phosphatase (SPP), EC 3.1.3.24
   H2O + Sucrose 6-phosphate -> Phosphate + Sucrose  (cytosol)

Tyrosine metabolism
1. 3,4-Dihydroxyphenylethyleneglycol_NAD+ oxidoreductase (34DHOXPEGOX), EC 1.1.1.1
   H+ + 3,4-Dihydroxymandelaldehyde + NADH <-> 3,4-Dihydroxyphenylethyleneglycol + NAD+  (cytosol)
2. 4-Hydroxyphenylpyruvate_oxygen oxidoreductase (34HPPOR), EC 1.13.11.27
   3-(4-Hydroxyphenyl)pyruvate + O2 -> CO2 + Homogentisate  (cytosol)

Cholesterol metabolism
1. farnesyltranstransferase (FRTT), EC 2.5.1.29
   Farnesyl diphosphate + Isopentenyl diphosphate -> Diphosphate + Geranylgeranyl diphosphate  (cytosol)

Thiamin Biosynthesis
1. thiazole synthesis from xylulose (THZSN)
   Oxidized ferredoxin + L-Cysteine + L-Tyrosine + 1-deoxy-D-xylulose -> H+ + CO2 + H2O + Pyruvate + Ammonium + Reduced ferredoxin + 4-Hydroxy-benzyl alcohol + 4-Methyl-5-(2-hydroxyethyl)-thiazole  (cytosol)

Thiamine metabolism
1. 4-amino-5-hydroxymethyl-2-methylpyrimidine synthetase (AHMMPS)
   2 H+ + 5-amino-1-(5-phospho-D-ribosyl)imidazole -> Phosphate + 4-Amino-5-hydroxymethyl-2-methylpyrimidine + Glycolaldehyde  (cytosol)

CoA Biosynthesis
1. 4'-Phosphopantothenate:L-cysteine ligase (PPNCL3), EC 6.3.2, 6.3.2.5
   ATP + L-Cysteine + D-4'-Phosphopantothenate -> H+ + Diphosphate + AMP + N-((R)-4-Phosphopantothenoyl)-L-cysteine  (cytosol)

Transport, extracellular
1. co transport via diffusion (extracellular to periplasm) (COt)
   Carbon monoxide [extracellular space] <-> Carbon monoxide [periplasm]

Urea cycle/amino group metabolism
1. arginase (ARGN), EC 3.5.3.1
   H2O + L-Arginine -> Urea + Ornithine  (cytosol)

Calvin cycle/Pentose phosphate pathway
1. phosphoribulokinase (PRUK), EC 2.7.1.19
   ATP + D-Ribulose 5-phosphate -> ADP + H+ + D-Ribulose 1,5-bisphosphate  (cytosol)

Folate biosynthesis
1. dihydroneopterin aldolase (DHNPA)
   Dihydroneopterin -> Glycolaldehyde + 2-Amino-4-hydroxy-6-hydroxymethyl-7,8-dihydropteridine  (cytosol)
2. Dihydropteroate synthase (DHPS)
   4-Aminobenzoate + 2-Amino-4-hydroxy-6-hydroxymethyl-7,8-dihydropteridine -> H2O + Dihydropteroate  (cytosol)

Biomass and maintenance functions
1. Nucleoside-triphosphatase (ATP) (NTP1), EC 3.6.1.15, 3.6.1.3, 3.6.1.5
   ATP + H2O -> ADP + Phosphate + H+  (cytosol)

Galactose metabolism
1. UTP-glucose-1-phosphate uridylyltransferase (GALU)
   H+ + UTP + D-Glucose 1-phosphate <-> Diphosphate + UDPglucose  (cytosol)
2. galactokinase (GALK)
   ATP + D-Galactose -> ADP + H+ + alpha-D-Galactose 1-phosphate  (cytosol)

IMP Biosynthesis
1. phosphoribosylaminoimidazole carboxylase (AIRCr), EC 4.1.1.21
   CO2 + 5-amino-1-(5-phospho-D-ribosyl)imidazole <-> H+ + 5-amino-1-(5-phospho-D-ribosyl)imidazole-4-carboxylate  (cytosol)

Transport, ABC system
1. Urea transport via ABC system (periplasm) (UREAabcpp)
   ATP [cytosol] + H2O [cytosol] + Urea [periplasm] -> ADP [cytosol] + H+ [cytosol] + Phosphate [cytosol] + Urea [cytosol]

Vitamin B12 metabolism
1. threonine-phosphate decarboxylase (THRPD)
   H+ + L-Threonine O-3-phosphate -> CO2 + D-1-Aminopropan-2-ol O-phosphate  (cytosol)

COA SYNTHESIS
1. pantetheine-phosphate adenylyltransferase (PTPAT)
   ATP + H+ + Pantetheine 4'-phosphate <-> Diphosphate + Dephospho-CoA  (cytosol)

Tryptophan metabolism
1. aldehyde dehydrogenase (indole-3-acetaldehyde, NAD) (ALDD20x), EC 1.2.1.3
   NAD+ + H2O + Indole-3-acetaldehyde -> 2 H+ + NADH + Indole-3-acetate  (cytosol)

Peptidoglycan Metabolism
1. UDP-N-acetylmuramoyl-L-alanyl-D-glutamyl-L-lysyl-D-alanyl-D-alanine synthetase (gamma-glutamate) (UGLDDS2), EC 6.3.2.10
   ATP + D-Alanyl-D-alanine + Reduced ferredoxin + UDP-N-acetylmuramoyl-L-alanyl-gamma-D-glutamyl-L-lysine -> ADP + Phosphate + Oxidized ferredoxin + UDP-N-acetylmuramoyl-L-alanyl-gamma-D-glutamyl-L-lysyl-D-alanyl-D-alanine  (cytosol)

Glutathione metabolism
1. glutathione peridoxase (GTHP)
   Hydrogen peroxide + 2 Reduced glutathione <-> 2 H2O + Oxidized glutathione  (cytosol)
2. glutathione hydralase (periplasmic) (GTHRDH_syn), EC 3.4.19, 3.4.19.13
   H2O + Reduced glutathione -> L-Glutamate + Cys-Gly  (cytosol)

Glycine and Serine Metabolism
1. phosphoglycerate dehydrogenase reversible (PGCD), EC 1.1.1.95
   NAD+ + 3-Phospho-D-glycerate -> H+ + NADH + 3-Phosphohydroxypyruvate  (cytosol)
2. glycine hydroxymethyltransferase, reversible (GHMT2r), EC 2.1.2.1
   5,6,7,8-Tetrahydrofolate + L-Serine <-> H2O + Glycine + 5,10-Methylenetetrahydrofolate  (cytosol)

Cofactor and Prosthetic Group Biosynthesis, Porphyrin and Chlorophyll Metabolism
1. cobaltochelatase (COCHL), EC 6.6.1.2
   ATP + H2O + Co2+ + Hydrogenobyrinate a,c diamide -> ADP + 2 H+ + Phosphate + Cob(II)yrinate a,c diamide  (cytosol)

Heme synthesis
1. glutamate-1-semialdehyde aminotransferase (G1SATi)
   L-Glutamate 1-semialdehyde -> 5-Amino-4-oxopentanoate  (cytosol)

Inositol phosphate metabolism
1. myo-Inositol-1-phosphate synthase (MI1PS), EC 5.5.1.4
   D-Glucose 6-phosphate -> 1D-myo-Inositol 1-phosphate  (cytosol)

Terpenoid Biosynthesis
1. geranylgeranyl diphosphate reductase (GGDPR), EC 1.3.1.83
   3 H+ + 3 NADPH + Geranylgeranyl diphosphate -> 3 NADP+ + Phytyl diphosphate  (cytosol)

Phenylalanine, tyrosine and tryptophan biosynthesis
1. Anthranilate synthase 2 (ANS2), EC 4.1.3.27
   chorismate + Ammonium -> H+ + Pyruvate + H2O + Anthranilate  (cytosol)

Glycerolipid metabolism
1. D-Glyceraldehyde dehydrogenase (GLYALDDr), EC 1.2.1.3
   NAD+ + H2O + D-Glyceraldehyde <-> 2 H+ + NADH + (R)-Glycerate  (cytosol)

Phylloquinone biosynthesis
1. demethylphylloquinone methyltransferase (DMTPHT), EC 2.1.1.163
   S-Adenosyl-L-methionine + Demethylphylloquinone -> H+ + S-Adenosyl-L-homocysteine + Phylloquinone  (cytosol)

Glycine, serine and threonine metabolism
1. L-serine ammonia-lyase (SER_AL), EC 4.3.1.15, 4.3.1.17, 4.3.1.19
   L-Serine -> Pyruvate + Ammonium  (cytosol)

Methionine and cysteine metabolism
1. serine O-acetyltransferase, irreversible (SERATi)
   Acetyl-CoA + L-Serine -> CoA + O-Acetyl-L-serine  (cytosol)

Purine synthesis
1. phosphoribosylglycinamide synthetase (PRAGS)
   ATP + Glycine + 5-Phospho-beta-D-ribosylamine -> ADP + H+ + Phosphate + N1-(5-Phospho-D-ribosyl)glycinamide  (cytosol)
2. phosphoribosylaminoimidazolesuccinocarboxamide synthase (PRASCS)
   ATP + L-Aspartate + 5-amino-1-(5-phospho-D-ribosyl)imidazole-4-carboxylate <-> ADP + H+ + Phosphate + (S)-2-[5-Amino-1-(5-phospho-D-ribosyl)imidazole-4-carboxamido]succinate  (cytosol)

UREA CYCLE
1. urease (UREA), EC 3.5.1.5
   2 H+ + H2O + Urea -> CO2 + 2 Ammonium  (cytosol)

Photorespiration/Glyoxylate Degredation
1. oxalate decarboxylase (OXADC), EC 4.1.1.2
   H+ + Oxalate -> CO2 + Formate  (cytosol)

Transport: Thylakoid Membrane
1. O2 transport (diffusion), lumen (O2tu)
   O2 [thylakoid lumen] <-> O2 [cytosol]
2. H2O transport via diffusion (tilacoid) (H2Otu_syn)
   H2O [thylakoid lumen] <-> H2O [cytosol]

Aminosugar metabolism
1. UDP-N-acetyl-D-glucosamine 2-epimerase (Hydrolysis) (UAG2EMA), EC 3.2.1.183, 5.1.3.14, 5.1.3.7
   H2O + UDP-N-acetyl-D-glucosamine <-> H+ + UDP + N-Acetyl-D-mannosamine  (cytosol)

Carbohydrate Metabolism
1. Acetolactate decarboxylase (ACLDC), EC 4.1.1.5
   (S)-2-Acetolactate + H+ <-> CO2 + R-Acetoin  (cytosol)